Cardiolipin Biosynthesis CL(i-14:0/i-12:0/a-21:0/i-14:0)[rac] (SMP0432195)

Organism: Mus musculus
Category: Metabolite Pathway / Metabolic

Description
Cardiolipin (CL) is an important component of the inner mitochondrial membrane where it constitutes about 20% of the total lipid composition. It is essential for the optimal function of numerous enzymes that are involved in mitochondrial energy metabolism (Wikipedia). Cardiolipin biosynthesis occurs mainly in the mitochondria, but there also exists an alternative synthesis route for CDP-diacylglycerol that takes place in the endoplasmic reticulum. This second route may supplement this pathway. All membrane-localized enzymes are coloured dark green in the image. First, dihydroxyacetone phosphate (or glycerone phosphate) from glycolysis is used by the cytosolic enzyme glycerol-3-phosphate dehydrogenase [NAD(+)] to synthesize sn-glycerol 3-phosphate. Second, the mitochondrial outer membrane enzyme glycerol-3-phosphate acyltransferase esterifies an acyl-group to the sn-1 position of sn-glycerol 3-phosphate to form 1-acyl-sn-glycerol 3-phosphate (lysophosphatidic acid or LPA). Third, the enzyme 1-acyl-sn-glycerol-3-phosphate acyltransferase converts LPA into phosphatidic acid (PA or 1,2-diacyl-sn-glycerol 3-phosphate) by esterifying an acyl-group to the sn-2 position of the glycerol backbone. PA is then transferred to the inner mitochondrial membrane to continue cardiolipin synthesis. Fourth, magnesium-dependent phosphatidate cytidylyltransferase catalyzes the conversion of PA into CDP-diacylglycerol. Fifth, CDP-diacylglycerol--glycerol-3-phosphate 3-phosphatidyltransferase synthesizes phosphatidylglycerophosphate (PGP). Sixth, phosphatidylglycerophosphatase and protein-tyrosine phosphatase dephosphorylates PGP to form phosphatidylglycerol (PG). Last, cardiolipin synthase catalyzes the synthesis of cardiolipin by transferring a phosphatidyl group from a second CDP-diacylglycerol to PG. It requires a divalent metal cation cofactor.

Reactions among these elements
1. Dihydroxyacetone phosphate + NADH => Glycerol 3-phosphate + NAD; catalysed by Glycerol-3-phosphate dehydrogenase [NAD(+)], cytoplasmic (Gpd1)
2. Isotetradecanoyl-CoA + Glycerol 3-phosphate => Coenzyme A + LysoPA(i-14:0/0:0); catalysed by Glycerol-3-phosphate acyltransferase
3. LysoPA(i-14:0/0:0) + Isododecanoyl-CoA => PA(i-14:0/i-12:0) + Coenzyme A; catalysed by 1-Acyl-sn-glycerol-3-phosphate acyltransferase epsilon
4. Cytidine triphosphate + PA(i-14:0/i-12:0) => Pyrophosphate + CDP-DG(i-14:0/i-12:0); catalysed by Phosphatidate cytidylyltransferase 2
5. CDP-DG(i-14:0/i-12:0) + Glycerol 3-phosphate => PGP(i-14:0/i-12:0) + Cytidine monophosphate; catalysed by CDP-diacylglycerol--glycerol-3-phosphate 3-phosphatidyltransferase, mitochondrial

Proteins
Glycerol-3-phosphate dehydrogenase [NAD(+)], cytoplasmic (Gpd1, P13707); Glycerol-3-phosphate dehydrogenase [NAD(+)], cytoplasmic (Gpd1, Q5DTS5); 1-Acyl-sn-glycerol-3-phosphate acyltransferase epsilon (Agpat5, Q9D1E8); 1-acyl-sn-glycerol-3-phosphate acyltransferase epsilon (Agpat5, Q8CGN6); Phosphatidate cytidylyltransferase 2 (Cds2, Q99L43); Phosphatidate cytidylyltransferase 2 (Cds2, Q6NSU1); CDP-diacylglycerol--glycerol-3-phosphate 3-phosphatidyltransferase, mitochondrial (Pgs1, Q8BHF7); CDP-diacylglycerol--glycerol-3-phosphate 3-phosphatidyltransferase, mitochondrial (Pgs1, Q8R4R7); Phosphatidylglycerophosphatase and protein-tyrosine phosphatase 1 (Ptpmt1, Q66GT5); Phosphatidylglycerophosphatase and protein-tyrosine phosphatase 1 (Ptpmt1, Q9D622); Glycerol-3-phosphate acyltransferase; Cardiolipin synthase

Genes in the diagram
Gpam, Crls1

Metabolites
CDP-DG(a-21:0/i-14:0); CDP-DG(i-14:0/i-12:0); Coenzyme A; Cytidine monophosphate; Cytidine triphosphate; Dihydroxyacetone phosphate; Glycerol 3-phosphate; Hydrogen Ion; Isododecanoyl-CoA; Isotetradecanoyl-CoA; LysoPA(i-14:0/0:0); NAD; NADH; PA(i-14:0/i-12:0); PG(16:0/16:0); PGP(i-14:0/i-12:0); Phosphate; Pyrophosphate; Water

References
PMID 3027100, PMID 3755721, PMID 3015943, PMID 1721057, PMID 16682971, PMID 16141072